One subsystem of MTB_iSM810_COBRA (erolkavvas/iEK1011_materials), a genome-scale metabolic model of Mycobacterium tuberculosis H37Rv: 8 reactions and 4 genes.
The model file names no subsystems; reactions are grouped by the subsystem or pathway that their identifiers have in BiGG, VMH, KEGG or MetaCyc, so a group may be only a fragment of its pathway.

1. iNJ661_CDAPPA160
   CDPDG -> 2 H + CMP + PA  (cytosol)
   Genes: cdh [Rv2289]

2. iNJ661_PREPHACPH
   phthiocerol precursor bound ACP -> H + ACP + phthiocerol precursor  (cytosol)
   Genes: tesA [Rv2928]

3. iNJ661_PREPPACPH
   phenolic phthiocerol precursor bound ACP -> H + ACP + phenolic phthiocerol precursor  (cytosol)
   Genes: tesA [Rv2928]

4. iNJ661_FASM1601
   H + 2 NADPH + SMMALONYLCOA + HEXADECANOATE -> NADP + CO2 + COA + METHYL_OCTADECANOATE  (cytosol)
   Genes: pks8 [Rv1662] or pks17 [Rv1663]

5. iNJ661_FASM1801
   3 H + 2 NADPH + SMMALONYLCOA + METHYL_OCTADECANOATE -> 2 NADP + CO2 + COA + di-methyl arachic acid  (cytosol)
   Genes: pks8 [Rv1662] or pks17 [Rv1663]

6. iNJ661_FASM2001
   H + 2 NADPH + SMMALONYLCOA + di-methyl arachic acid -> 2 NADP + CO2 + COA + tri-methyl behenic acid  (cytosol)
   Genes: pks8 [Rv1662] or pks17 [Rv1663]

7. iNJ661_FASM180
   15 H + 10 NADPH + SMMALONYLCOA + 4 MALCOA + OCTANOATE -> 10 NADP + 5 CO2 + 5 COA + TUBERCULOSTEROYL_ACP  (cytosol)
   Genes: pks8 [Rv1662] or pks17 [Rv1663]

8. iNJ661_FASM2002
   3 H + 2 NADPH + SMMALONYLCOA + OCTADECANOATE -> 2 NADP + CO2 + COA + methyl arachidic acid  (cytosol)
   Genes: pks8 [Rv1662] or pks17 [Rv1663]

Genes: cdh, tesA, pks8, pks17

Subsystem: Membrane Metabolism